Inositol phosphate metabolism in Lachnoclostridium sp. UBA6475
Subsystem of 1946696.0 (lanl/friendlyNets), a genome-scale metabolic model of Lachnoclostridium sp. UBA6475. It holds 6 reactions and 6 genes.
The model file names no subsystems; reactions are grouped by the subsystem or pathway that their identifiers have in BiGG, VMH, KEGG or MetaCyc, so a group may be only a fragment of its pathway.

reaction | equation | compartment | EC | gene rule | PMID
1D-myo-Inositol 1-phosphate phosphohydrolase | Inositol 1-phosphate + H2O -> L-Inositol + Phosphate | cytosol | 3.1.3.25 | WP_065547087.1 | -
ATP:5-dehydro-2-deoxy-D-gluconate 6-phosphotransferase | 5-Dehydro-2-deoxy-D-gluconate + ATP -> DKHP + ADP + H+ | cytosol | 2.7.1.92 | WP_084415103.1 or WP_065547490.1 | -
2-Deoxy-5-keto-D-gluconic acid 6-phosphate Dihydroxyacetone phosphate-lyase | DKHP <-> 3-Oxopropanoate + Glycerone-phosphate | cytosol | 4.1.2.29 | WP_065547485.1 | -
5-Deoxy-glucuranate isomerase | 5-Deoxy glucuronic acid <-> DKH | cytosol | 5.3.1.- | WP_065547488.1 | -
1D-myo-Inositol 4-phosphate phosphohydrolase | Inositol 4-phosphate + H2O -> Phosphate + L-Inositol | cytosol | 3.1.3.25 | WP_065547087.1 | -
2,4,6/3,5-Pentahydroxycyclohexanone hydro-lyase | 2-Inosose -> DKDI + H2O | cytosol | 4.2.1.44 | WP_065547493.1 | -

Genes: WP_065547087.1, WP_084415103.1, WP_065547490.1, WP_065547485.1, WP_065547488.1, WP_065547493.1